# Cardiolipin Biosynthesis CL(16:0/20:0/i-22:0/25:0) (SMP0206983)

Organism: Homo sapiens
Category: Metabolite Pathway / Metabolic

## Description
Cardiolipin (CL) is an important component of the inner mitochondrial membrane where it constitutes about 20% of the total lipid composition. It is essential for the optimal function of numerous enzymes that are involved in mitochondrial energy metabolism (Wikipedia). Cardiolipin biosynthesis occurs mainly in the mitochondria, but there also exists an alternative synthesis route for CDP-diacylglycerol that takes place in the endoplasmic reticulum. This second route may supplement this pathway. All membrane-localized enzymes are coloured dark green in the image. First, dihydroxyacetone phosphate (or glycerone phosphate) from glycolysis is used by the cytosolic enzyme glycerol-3-phosphate dehydrogenase [NAD(+)] to synthesize sn-glycerol 3-phosphate. Second, the mitochondrial outer membrane enzyme glycerol-3-phosphate acyltransferase esterifies an acyl-group to the sn-1 position of sn-glycerol 3-phosphate to form 1-acyl-sn-glycerol 3-phosphate (lysophosphatidic acid or LPA). Third, the enzyme 1-acyl-sn-glycerol-3-phosphate acyltransferase converts LPA into phosphatidic acid (PA or 1,2-diacyl-sn-glycerol 3-phosphate) by esterifying an acyl-group to the sn-2 position of the glycerol backbone. PA is then transferred to the inner mitochondrial membrane to continue cardiolipin synthesis. Fourth, magnesium-dependent phosphatidate cytidylyltransferase catalyzes the conversion of PA into CDP-diacylglycerol. Fifth, CDP-diacylglycerol--glycerol-3-phosphate 3-phosphatidyltransferase synthesizes phosphatidylglycerophosphate (PGP). Sixth, phosphatidylglycerophosphatase and protein-tyrosine phosphatase dephosphorylates PGP to form phosphatidylglycerol (PG). Last, cardiolipin synthase catalyzes the synthesis of cardiolipin by transferring a phosphatidyl group from a second CDP-diacylglycerol to PG. It requires a divalent metal cation cofactor.

## References
PMID 16678169, PMID 21173190, PMID 22409430, PMID 18238778, PMID 16460752, PMID 24549054, PMID 7772607, PMID 14702039, PMID 17974005